Transport in Saccharomyces cerevisiae S288C (part 36 of 40)
Subsystem of modelSCE_BGL (edkerk/pcSecYeastSpecies), a genome-scale metabolic model of Saccharomyces cerevisiae S288C. It holds 9744 reactions and 290 genes.
The model file names no subsystems; reactions are grouped by the subsystem or pathway that their identifiers have in BiGG, VMH, KEGG or MetaCyc, so a group may be only a fragment of its pathway.

8489. YLR066W M9 ERADM sec Sbh1p Sss1p Ssh1p Cdc48p Ubx2p Ufd1p Npl4p complex
   8 Ubiquitin_for_Transfer [cytoplasm] + YLR066W_M9_misf_G5 [endoplasmic reticulum] -> 8 Ubiquitin [cytoplasm] + YLR066W_M9_misf_G6 [cytoplasm]

8490. YLR066W M9 ERAD sec Dsk2p Rad23p Png1p Uba1p complex
   YLR066W_M9_misf_G6 [cytoplasm] -> 4 N-acetyl-alpha-D-glucosamine 1-phosphate [cytoplasm] + 14 D-mannose [endoplasmic reticulum] + YLR066W_misfolding [cytoplasm]

8491. YLR066W_M8_COPII_common_ERGLA_Sec12p_Sar1p_Sec23p_Sec24p_Erv29p COPII formation
   YLR066W_M8_COP_coated [endoplasmic reticulum] -> YLR066W_M8_COP_coated [cytoplasm]

8492. YLR066W_M8_COPII_common_ERGLA_Ypt1p_Uso1p_bug1p_Bet3p_Bet5p_Trs20p_Trs23p_Trs31p_Trs33p COPII fusion
   H2O [cytoplasm] + GTP [cytoplasm] + YLR066W_M8_COP_coated [cytoplasm] -> H+ [cytoplasm] + phosphate [cytoplasm] + GDP [cytoplasm] + YLR066W_M8 [Golgi]

8493. YLR066W M8 GNG G4 mature GLER COPI formation Arf1p Gea1p Gea2p Rer1p Erd2p Cop1p Sec26p Sec27p Sec21p Ret2p Sec28p Ret3p
   2 H2O [cytoplasm] + 2 GTP [cytoplasm] + YLR066W_M8_GNG_G4_mature [Golgi] -> 2 H+ [cytoplasm] + 2 phosphate [cytoplasm] + 2 GDP [cytoplasm] + YLR066W_M8_GNG_G4_mature_COPI_G1 [cytoplasm]

8494. YLR066W M8 GNG G4 mature GLER COPI uncoating and fission Rer1p Ret2p Cop1p Sec27p Sec21p Bet1p
   YLR066W_M8_GNG_G4_mature_COPI_G1 [cytoplasm] -> YLR066W_mature [endoplasmic reticulum]

8495. YLR066W_M8_GNG_G4_mature_GLER3_final demand
   YLR066W_mature [endoplasmic reticulum] -> YLR066W_folding [endoplasmic reticulum membrane]

8496. YLR078C_Post_translation_PSTA_sec_BIP_NEFS_complex
   6 H2O [cytoplasm] + 6 ATP [cytoplasm] + YLR078C_translocate_3 [cytoplasm] -> 6 H+ [cytoplasm] + 6 phosphate [cytoplasm] + 6 ADP [cytoplasm] + YLR078C [endoplasmic reticulum]

8497. YLR078C_ERADM_sec_Sbh1p_Sss1p_Ssh1p_Cdc48p_Ubx2p_Ufd1p_Npl4p_complex
   8 Ubiquitin_for_Transfer [cytoplasm] + YLR078C_misf_G5 [endoplasmic reticulum] -> 8 Ubiquitin [cytoplasm] + YLR078C_misf_G6 [cytoplasm]

8498. YLR078C_COPII_common_ERGLA_Sec12p_Sar1p_Sec23p_Sec24p_Erv29p COPII formation
   YLR078C_COP_coated [endoplasmic reticulum] -> YLR078C_COP_coated [cytoplasm]

8499. YLR078C_COPII_common_ERGLA_Ypt1p_Uso1p_bug1p_Bet3p_Bet5p_Trs20p_Trs23p_Trs31p_Trs33p COPII fusion
   H2O [cytoplasm] + GTP [cytoplasm] + YLR078C_COP_coated [cytoplasm] -> H+ [cytoplasm] + phosphate [cytoplasm] + GDP [cytoplasm] + YLR078C [Golgi]

8500. YLR078C mature GLER COPI formation Arf1p Gea1p Gea2p Rer1p Erd2p Cop1p Sec26p Sec27p Sec21p Ret2p Sec28p Ret3p
   2 H2O [cytoplasm] + 2 GTP [cytoplasm] + YLR078C_mature [Golgi] -> 2 H+ [cytoplasm] + 2 phosphate [cytoplasm] + 2 GDP [cytoplasm] + YLR078C_mature_COPI_G1 [cytoplasm]

8501. YLR078C mature GLER COPI uncoating and fission Rer1p Ret2p Cop1p Sec27p Sec21p Bet1p
   YLR078C_mature_COPI_G1 [cytoplasm] -> YLR078C_mature [endoplasmic reticulum]

8502. YLR078C_mature_GLER3_final demand
   YLR078C_mature [endoplasmic reticulum] -> YLR078C_folding [endoplasmic reticulum membrane]

8503. YLR088W Signal peptidase
   H2O [cytoplasm] + YLR088W_translocate_3 [cytoplasm] -> YLR088W [endoplasmic reticulum] + YLR088W_sp [endoplasmic reticulum]

8504. YLR088W_export sp to cytosol
   YLR088W_sp [endoplasmic reticulum] -> YLR088W_sp [cytoplasm]

8505. YLR088W_GPI_removes the acyl chain from the inositol_Bst1p
   YLR088W_GPI_G1 [endoplasmic reticulum] -> palmitate [endoplasmic reticulum membrane] + YLR088W_GPI_G2 [endoplasmic reticulum]

8506. YLR088W GPI G6 M9 ERADM sec Sbh1p Sss1p Ssh1p Cdc48p Ubx2p Ufd1p Npl4p complex
   8 Ubiquitin_for_Transfer [cytoplasm] + YLR088W_GPI_G6_M9_misf_G5 [endoplasmic reticulum] -> 8 Ubiquitin [cytoplasm] + YLR088W_GPI_G6_M9_misf_G6 [cytoplasm]

8507. YLR088W GPI G6 M9 ERAD sec Dsk2p Rad23p Png1p Uba1p complex
   YLR088W_GPI_G6_M9_misf_G6 [cytoplasm] -> 2 N-acetyl-alpha-D-glucosamine 1-phosphate [cytoplasm] + 7 D-mannose [endoplasmic reticulum] + YLR088W_misfolding [cytoplasm]

8508. YLR088W_GPI_G6_M8_COPII_GPI_ERGLB_Sec13p_Sec31p_Sec16p_Sed4p_Sec5p_Sec17p COPII formation
   YLR088W_GPI_G6_M8_GPI_G1_COP [endoplasmic reticulum] -> YLR088W_GPI_G6_M8_GPI_G2_COP [cytoplasm]

8509. YLR088W_GPI_G6_M8_COPII_GPI_ERGLB_Ypt1p_Uso1p_bug1p_Bet3p_Bet5p_Trs20p_Trs23p_Trs31p_Trs33p COPII fusion
   H2O [cytoplasm] + GTP [cytoplasm] + YLR088W_GPI_G6_M8_GPI_G2_COP [cytoplasm] -> H+ [cytoplasm] + phosphate [cytoplasm] + GDP [cytoplasm] + YLR088W_GPI_G6_M8 [Golgi]

8510. YLR088W GPI G6 M8 GNG G4 mature GLER COPI formation Arf1p Gea1p Gea2p Rer1p Erd2p Cop1p Sec26p Sec27p Sec21p Ret2p Sec28p Ret3p
   2 H2O [cytoplasm] + 2 GTP [cytoplasm] + YLR088W_GPI_G6_M8_GNG_G4_mature [Golgi] -> 2 H+ [cytoplasm] + 2 phosphate [cytoplasm] + 2 GDP [cytoplasm] + YLR088W_GPI_G6_M8_GNG_G4_mature_COPI_G1 [cytoplasm]

8511. YLR088W GPI G6 M8 GNG G4 mature GLER COPI uncoating and fission Rer1p Ret2p Cop1p Sec27p Sec21p Bet1p
   YLR088W_GPI_G6_M8_GNG_G4_mature_COPI_G1 [cytoplasm] -> YLR088W_mature [endoplasmic reticulum]

8512. YLR088W_GPI_G6_M8_GNG_G4_mature_GLER3_final demand
   YLR088W_mature [endoplasmic reticulum] -> YLR088W_folding [endoplasmic reticulum membrane]

8513. YLR207W Signal peptidase
   H2O [cytoplasm] + YLR207W_translocate_3 [cytoplasm] -> YLR207W [endoplasmic reticulum] + YLR207W_sp [endoplasmic reticulum]

8514. YLR207W_export sp to cytosol
   YLR207W_sp [endoplasmic reticulum] -> YLR207W_sp [cytoplasm]

8515. YLR207W M9 ERADM sec Sbh1p Sss1p Ssh1p Cdc48p Ubx2p Ufd1p Npl4p complex
   8 Ubiquitin_for_Transfer [cytoplasm] + YLR207W_M9_misf_G5 [endoplasmic reticulum] -> 8 Ubiquitin [cytoplasm] + YLR207W_M9_misf_G6 [cytoplasm]

8516. YLR207W M9 ERAD sec Dsk2p Rad23p Png1p Uba1p complex
   YLR207W_M9_misf_G6 [cytoplasm] -> 10 N-acetyl-alpha-D-glucosamine 1-phosphate [cytoplasm] + 35 D-mannose [endoplasmic reticulum] + YLR207W_misfolding [cytoplasm]

8517. YLR207W_M8_COPII_common_ERGLA_Sec12p_Sar1p_Sec23p_Sec24p_Erv29p COPII formation
   YLR207W_M8_COP_coated [endoplasmic reticulum] -> YLR207W_M8_COP_coated [cytoplasm]

8518. YLR207W_M8_COPII_common_ERGLA_Ypt1p_Uso1p_bug1p_Bet3p_Bet5p_Trs20p_Trs23p_Trs31p_Trs33p COPII fusion
   H2O [cytoplasm] + GTP [cytoplasm] + YLR207W_M8_COP_coated [cytoplasm] -> H+ [cytoplasm] + phosphate [cytoplasm] + GDP [cytoplasm] + YLR207W_M8 [Golgi]

8519. YLR207W M8 GNG G4 mature GLER COPI formation Arf1p Gea1p Gea2p Rer1p Erd2p Cop1p Sec26p Sec27p Sec21p Ret2p Sec28p Ret3p
   2 H2O [cytoplasm] + 2 GTP [cytoplasm] + YLR207W_M8_GNG_G4_mature [Golgi] -> 2 H+ [cytoplasm] + 2 phosphate [cytoplasm] + 2 GDP [cytoplasm] + YLR207W_M8_GNG_G4_mature_COPI_G1 [cytoplasm]

8520. YLR207W M8 GNG G4 mature GLER COPI uncoating and fission Rer1p Ret2p Cop1p Sec27p Sec21p Bet1p
   YLR207W_M8_GNG_G4_mature_COPI_G1 [cytoplasm] -> YLR207W_mature [endoplasmic reticulum]

8521. YLR207W_M8_GNG_G4_mature_GLER3_final demand
   YLR207W_mature [endoplasmic reticulum] -> YLR207W_folding [endoplasmic reticulum membrane]

8522. YLR378C_Post_translation_PSTA_sec_BIP_NEFS_complex
   12 H2O [cytoplasm] + 12 ATP [cytoplasm] + YLR378C_translocate_3 [cytoplasm] -> 12 H+ [cytoplasm] + 12 phosphate [cytoplasm] + 12 ADP [cytoplasm] + YLR378C [endoplasmic reticulum]

8523. YLR378C_ERADM_sec_Sbh1p_Sss1p_Ssh1p_Cdc48p_Ubx2p_Ufd1p_Npl4p_complex
   8 Ubiquitin_for_Transfer [cytoplasm] + YLR378C_misf_G5 [endoplasmic reticulum] -> 8 Ubiquitin [cytoplasm] + YLR378C_misf_G6 [cytoplasm]

8524. YLR378C_COPII_common_ERGLA_Sec12p_Sar1p_Sec23p_Sec24p_Erv29p COPII formation
   YLR378C_COP_coated [endoplasmic reticulum] -> YLR378C_COP_coated [cytoplasm]

8525. YLR378C_COPII_common_ERGLA_Ypt1p_Uso1p_bug1p_Bet3p_Bet5p_Trs20p_Trs23p_Trs31p_Trs33p COPII fusion
   H2O [cytoplasm] + GTP [cytoplasm] + YLR378C_COP_coated [cytoplasm] -> H+ [cytoplasm] + phosphate [cytoplasm] + GDP [cytoplasm] + YLR378C [Golgi]

8526. YLR378C mature GLER COPI formation Arf1p Gea1p Gea2p Rer1p Erd2p Cop1p Sec26p Sec27p Sec21p Ret2p Sec28p Ret3p
   2 H2O [cytoplasm] + 2 GTP [cytoplasm] + YLR378C_mature [Golgi] -> 2 H+ [cytoplasm] + 2 phosphate [cytoplasm] + 2 GDP [cytoplasm] + YLR378C_mature_COPI_G1 [cytoplasm]

8527. YLR378C mature GLER COPI uncoating and fission Rer1p Ret2p Cop1p Sec27p Sec21p Bet1p
   YLR378C_mature_COPI_G1 [cytoplasm] -> YLR378C_mature [endoplasmic reticulum]

8528. YLR378C_mature_GLER3_final demand
   YLR378C_mature [endoplasmic reticulum] -> YLR378C_folding [endoplasmic reticulum membrane]

8529. YLR459W Signal peptidase
   H2O [cytoplasm] + YLR459W_translocate_3 [cytoplasm] -> YLR459W [endoplasmic reticulum] + YLR459W_sp [endoplasmic reticulum]

8530. YLR459W_export sp to cytosol
   YLR459W_sp [endoplasmic reticulum] -> YLR459W_sp [cytoplasm]

8531. YLR459W_GPI_removes the acyl chain from the inositol_Bst1p
   YLR459W_GPI_G1 [endoplasmic reticulum] -> palmitate [endoplasmic reticulum membrane] + YLR459W_GPI_G2 [endoplasmic reticulum]

8532. YLR459W GPI G6 ERADM sec Sbh1p Sss1p Ssh1p Cdc48p Ubx2p Ufd1p Npl4p complex
   8 Ubiquitin_for_Transfer [cytoplasm] + YLR459W_GPI_G6_misf_G5 [endoplasmic reticulum] -> 8 Ubiquitin [cytoplasm] + YLR459W_GPI_G6_misf_G6 [cytoplasm]

8533. YLR459W_GPI_G6_COPII_GPI_ERGLB_Sec13p_Sec31p_Sec16p_Sed4p_Sec5p_Sec17p COPII formation
   YLR459W_GPI_G6_GPI_G1_COP [endoplasmic reticulum] -> YLR459W_GPI_G6_GPI_G2_COP [cytoplasm]

8534. YLR459W_GPI_G6_COPII_GPI_ERGLB_Ypt1p_Uso1p_bug1p_Bet3p_Bet5p_Trs20p_Trs23p_Trs31p_Trs33p COPII fusion
   H2O [cytoplasm] + GTP [cytoplasm] + YLR459W_GPI_G6_GPI_G2_COP [cytoplasm] -> H+ [cytoplasm] + phosphate [cytoplasm] + GDP [cytoplasm] + YLR459W_GPI_G6 [Golgi]

8535. YLR459W GPI G6 mature GLER COPI formation Arf1p Gea1p Gea2p Rer1p Erd2p Cop1p Sec26p Sec27p Sec21p Ret2p Sec28p Ret3p
   2 H2O [cytoplasm] + 2 GTP [cytoplasm] + YLR459W_GPI_G6_mature [Golgi] -> 2 H+ [cytoplasm] + 2 phosphate [cytoplasm] + 2 GDP [cytoplasm] + YLR459W_GPI_G6_mature_COPI_G1 [cytoplasm]

8536. YLR459W GPI G6 mature GLER COPI uncoating and fission Rer1p Ret2p Cop1p Sec27p Sec21p Bet1p
   YLR459W_GPI_G6_mature_COPI_G1 [cytoplasm] -> YLR459W_mature [endoplasmic reticulum]

8537. YLR459W_GPI_G6_mature_GLER3_final demand
   YLR459W_mature [endoplasmic reticulum] -> YLR459W_folding [endoplasmic reticulum membrane]

8538. YML012W Signal peptidase
   H2O [cytoplasm] + YML012W_translocate_3 [cytoplasm] -> YML012W [endoplasmic reticulum] + YML012W_sp [endoplasmic reticulum]

8539. YML012W_export sp to cytosol
   YML012W_sp [endoplasmic reticulum] -> YML012W_sp [cytoplasm]

8540. YML012W_ERADM_sec_Sbh1p_Sss1p_Ssh1p_Cdc48p_Ubx2p_Ufd1p_Npl4p_complex
   8 Ubiquitin_for_Transfer [cytoplasm] + YML012W_misf_G5 [endoplasmic reticulum] -> 8 Ubiquitin [cytoplasm] + YML012W_misf_G6 [cytoplasm]

8541. YML012W_COPII_common_ERGLA_Sec12p_Sar1p_Sec23p_Sec24p_Erv29p COPII formation
   YML012W_COP_coated [endoplasmic reticulum] -> YML012W_COP_coated [cytoplasm]

8542. YML012W_COPII_common_ERGLA_Ypt1p_Uso1p_bug1p_Bet3p_Bet5p_Trs20p_Trs23p_Trs31p_Trs33p COPII fusion
   H2O [cytoplasm] + GTP [cytoplasm] + YML012W_COP_coated [cytoplasm] -> H+ [cytoplasm] + phosphate [cytoplasm] + GDP [cytoplasm] + YML012W [Golgi]

8543. YML012W mature GLER COPI formation Arf1p Gea1p Gea2p Rer1p Erd2p Cop1p Sec26p Sec27p Sec21p Ret2p Sec28p Ret3p
   2 H2O [cytoplasm] + 2 GTP [cytoplasm] + YML012W_mature [Golgi] -> 2 H+ [cytoplasm] + 2 phosphate [cytoplasm] + 2 GDP [cytoplasm] + YML012W_mature_COPI_G1 [cytoplasm]

8544. YML012W mature GLER COPI uncoating and fission Rer1p Ret2p Cop1p Sec27p Sec21p Bet1p
   YML012W_mature_COPI_G1 [cytoplasm] -> YML012W_mature [endoplasmic reticulum]

8545. YML012W_mature_GLER3_final demand
   YML012W_mature [endoplasmic reticulum] -> YML012W_folding [endoplasmic reticulum membrane]

8546. YML013W_Post_translation_PSTA_sec_BIP_NEFS_complex
   15 H2O [cytoplasm] + 15 ATP [cytoplasm] + YML013W_translocate_3 [cytoplasm] -> 15 H+ [cytoplasm] + 15 phosphate [cytoplasm] + 15 ADP [cytoplasm] + YML013W [endoplasmic reticulum]

8547. YML013W_ERADM_sec_Sbh1p_Sss1p_Ssh1p_Cdc48p_Ubx2p_Ufd1p_Npl4p_complex
   8 Ubiquitin_for_Transfer [cytoplasm] + YML013W_misf_G5 [endoplasmic reticulum] -> 8 Ubiquitin [cytoplasm] + YML013W_misf_G6 [cytoplasm]

8548. YML013W_COPII_common_ERGLA_Sec12p_Sar1p_Sec23p_Sec24p_Erv29p COPII formation
   YML013W_COP_coated [endoplasmic reticulum] -> YML013W_COP_coated [cytoplasm]

8549. YML013W_COPII_common_ERGLA_Ypt1p_Uso1p_bug1p_Bet3p_Bet5p_Trs20p_Trs23p_Trs31p_Trs33p COPII fusion
   H2O [cytoplasm] + GTP [cytoplasm] + YML013W_COP_coated [cytoplasm] -> H+ [cytoplasm] + phosphate [cytoplasm] + GDP [cytoplasm] + YML013W [Golgi]

8550. YML013W mature GLER COPI formation Arf1p Gea1p Gea2p Rer1p Erd2p Cop1p Sec26p Sec27p Sec21p Ret2p Sec28p Ret3p
   2 H2O [cytoplasm] + 2 GTP [cytoplasm] + YML013W_mature [Golgi] -> 2 H+ [cytoplasm] + 2 phosphate [cytoplasm] + 2 GDP [cytoplasm] + YML013W_mature_COPI_G1 [cytoplasm]

8551. YML013W mature GLER COPI uncoating and fission Rer1p Ret2p Cop1p Sec27p Sec21p Bet1p
   YML013W_mature_COPI_G1 [cytoplasm] -> YML013W_mature [endoplasmic reticulum]

8552. YML013W_mature_GLER3_final demand
   YML013W_mature [endoplasmic reticulum] -> YML013W_folding [endoplasmic reticulum membrane]

8553. YML019W Signal peptidase
   H2O [cytoplasm] + YML019W_translocate_3 [cytoplasm] -> YML019W [endoplasmic reticulum] + YML019W_sp [endoplasmic reticulum]

8554. YML019W_export sp to cytosol
   YML019W_sp [endoplasmic reticulum] -> YML019W_sp [cytoplasm]

8555. YML019W DSB ERADM sec Sbh1p Sss1p Ssh1p Cdc48p Ubx2p Ufd1p Npl4p complex
   8 Ubiquitin_for_Transfer [cytoplasm] + YML019W_DSB_misf_G5 [endoplasmic reticulum] -> 8 Ubiquitin [cytoplasm] + YML019W_DSB_misf_G6 [cytoplasm]

8556. YML019W_DSB_COPII_common_ERGLA_Sec12p_Sar1p_Sec23p_Sec24p_Erv29p COPII formation
   YML019W_DSB_COP_coated [endoplasmic reticulum] -> YML019W_DSB_COP_coated [cytoplasm]

8557. YML019W_DSB_COPII_common_ERGLA_Ypt1p_Uso1p_bug1p_Bet3p_Bet5p_Trs20p_Trs23p_Trs31p_Trs33p COPII fusion
   H2O [cytoplasm] + GTP [cytoplasm] + YML019W_DSB_COP_coated [cytoplasm] -> H+ [cytoplasm] + phosphate [cytoplasm] + GDP [cytoplasm] + YML019W_DSB [Golgi]

8558. YML019W DSB mature GLER COPI formation Arf1p Gea1p Gea2p Rer1p Erd2p Cop1p Sec26p Sec27p Sec21p Ret2p Sec28p Ret3p
   2 H2O [cytoplasm] + 2 GTP [cytoplasm] + YML019W_DSB_mature [Golgi] -> 2 H+ [cytoplasm] + 2 phosphate [cytoplasm] + 2 GDP [cytoplasm] + YML019W_DSB_mature_COPI_G1 [cytoplasm]

8559. YML019W DSB mature GLER COPI uncoating and fission Rer1p Ret2p Cop1p Sec27p Sec21p Bet1p
   YML019W_DSB_mature_COPI_G1 [cytoplasm] -> YML019W_mature [endoplasmic reticulum]

8560. YML019W_DSB_mature_GLER3_final demand
   YML019W_mature [endoplasmic reticulum] -> YML019W_folding [endoplasmic reticulum membrane]

8561. YML029W_Post_translation_PSTA_sec_BIP_NEFS_complex
   21 H2O [cytoplasm] + 21 ATP [cytoplasm] + YML029W_translocate_3 [cytoplasm] -> 21 H+ [cytoplasm] + 21 phosphate [cytoplasm] + 21 ADP [cytoplasm] + YML029W [endoplasmic reticulum]

8562. YML029W_ERADM_sec_Sbh1p_Sss1p_Ssh1p_Cdc48p_Ubx2p_Ufd1p_Npl4p_complex
   8 Ubiquitin_for_Transfer [cytoplasm] + YML029W_misf_G5 [endoplasmic reticulum] -> 8 Ubiquitin [cytoplasm] + YML029W_misf_G6 [cytoplasm]

8563. YML029W_COPII_common_ERGLA_Sec12p_Sar1p_Sec23p_Sec24p_Erv29p COPII formation
   YML029W_COP_coated [endoplasmic reticulum] -> YML029W_COP_coated [cytoplasm]

8564. YML029W_COPII_common_ERGLA_Ypt1p_Uso1p_bug1p_Bet3p_Bet5p_Trs20p_Trs23p_Trs31p_Trs33p COPII fusion
   H2O [cytoplasm] + GTP [cytoplasm] + YML029W_COP_coated [cytoplasm] -> H+ [cytoplasm] + phosphate [cytoplasm] + GDP [cytoplasm] + YML029W [Golgi]

8565. YML029W mature GLER COPI formation Arf1p Gea1p Gea2p Rer1p Erd2p Cop1p Sec26p Sec27p Sec21p Ret2p Sec28p Ret3p
   2 H2O [cytoplasm] + 2 GTP [cytoplasm] + YML029W_mature [Golgi] -> 2 H+ [cytoplasm] + 2 phosphate [cytoplasm] + 2 GDP [cytoplasm] + YML029W_mature_COPI_G1 [cytoplasm]

8566. YML029W mature GLER COPI uncoating and fission Rer1p Ret2p Cop1p Sec27p Sec21p Bet1p
   YML029W_mature_COPI_G1 [cytoplasm] -> YML029W_mature [endoplasmic reticulum]

8567. YML029W_mature_GLER3_final demand
   YML029W_mature [endoplasmic reticulum] -> YML029W_folding [endoplasmic reticulum membrane]

8568. YML055W Signal peptidase
   H2O [cytoplasm] + YML055W_translocate_3 [cytoplasm] -> YML055W [endoplasmic reticulum] + YML055W_sp [endoplasmic reticulum]

8569. YML055W_export sp to cytosol
   YML055W_sp [endoplasmic reticulum] -> YML055W_sp [cytoplasm]

8570. YML055W_ERADM_sec_Sbh1p_Sss1p_Ssh1p_Cdc48p_Ubx2p_Ufd1p_Npl4p_complex
   8 Ubiquitin_for_Transfer [cytoplasm] + YML055W_misf_G5 [endoplasmic reticulum] -> 8 Ubiquitin [cytoplasm] + YML055W_misf_G6 [cytoplasm]

8571. YML055W_COPII_common_ERGLA_Sec12p_Sar1p_Sec23p_Sec24p_Erv29p COPII formation
   YML055W_COP_coated [endoplasmic reticulum] -> YML055W_COP_coated [cytoplasm]

8572. YML055W_COPII_common_ERGLA_Ypt1p_Uso1p_bug1p_Bet3p_Bet5p_Trs20p_Trs23p_Trs31p_Trs33p COPII fusion
   H2O [cytoplasm] + GTP [cytoplasm] + YML055W_COP_coated [cytoplasm] -> H+ [cytoplasm] + phosphate [cytoplasm] + GDP [cytoplasm] + YML055W [Golgi]

8573. YML055W mature GLER COPI formation Arf1p Gea1p Gea2p Rer1p Erd2p Cop1p Sec26p Sec27p Sec21p Ret2p Sec28p Ret3p
   2 H2O [cytoplasm] + 2 GTP [cytoplasm] + YML055W_mature [Golgi] -> 2 H+ [cytoplasm] + 2 phosphate [cytoplasm] + 2 GDP [cytoplasm] + YML055W_mature_COPI_G1 [cytoplasm]

8574. YML055W mature GLER COPI uncoating and fission Rer1p Ret2p Cop1p Sec27p Sec21p Bet1p
   YML055W_mature_COPI_G1 [cytoplasm] -> YML055W_mature [endoplasmic reticulum]

8575. YML055W_mature_GLER3_final demand
   YML055W_mature [endoplasmic reticulum] -> YML055W_folding [endoplasmic reticulum membrane]

8576. YML077W_Post_translation_PSTA_sec_BIP_NEFS_complex
   4 H2O [cytoplasm] + 4 ATP [cytoplasm] + YML077W_translocate_3 [cytoplasm] -> 4 H+ [cytoplasm] + 4 phosphate [cytoplasm] + 4 ADP [cytoplasm] + YML077W [endoplasmic reticulum]

8577. YML077W_Survaliancecplx formation of misfoled protein_Yos9p_Hrd1p_Hrd3p
   8 Ubiquitin_for_Transfer [cytoplasm] + YML077W_misf_G5 [endoplasmic reticulum] -> 8 Ubiquitin [cytoplasm] + YML077W_misf_G6 [cytoplasm]

8578. YML077W_COPII_common_ERGLA_Sec12p_Sar1p_Sec23p_Sec24p_Erv29p COPII formation
   YML077W_COP_coated [endoplasmic reticulum] -> YML077W_COP_coated [cytoplasm]

8579. YML077W_COPII_common_ERGLA_Ypt1p_Uso1p_bug1p_Bet3p_Bet5p_Trs20p_Trs23p_Trs31p_Trs33p COPII fusion
   H2O [cytoplasm] + GTP [cytoplasm] + YML077W_COP_coated [cytoplasm] -> H+ [cytoplasm] + phosphate [cytoplasm] + GDP [cytoplasm] + YML077W [Golgi]

8580. YML115C Signal peptidase
   H2O [cytoplasm] + YML115C_translocate_3 [cytoplasm] -> YML115C [endoplasmic reticulum] + YML115C_sp [endoplasmic reticulum]

8581. YML115C_export sp to cytosol
   YML115C_sp [endoplasmic reticulum] -> YML115C_sp [cytoplasm]

8582. YML115C M9 ERADM sec Sbh1p Sss1p Ssh1p Cdc48p Ubx2p Ufd1p Npl4p complex
   8 Ubiquitin_for_Transfer [cytoplasm] + YML115C_M9_misf_G5 [endoplasmic reticulum] -> 8 Ubiquitin [cytoplasm] + YML115C_M9_misf_G6 [cytoplasm]

8583. YML115C M9 ERAD sec Dsk2p Rad23p Png1p Uba1p complex
   YML115C_M9_misf_G6 [cytoplasm] -> 4 N-acetyl-alpha-D-glucosamine 1-phosphate [cytoplasm] + 14 D-mannose [endoplasmic reticulum] + YML115C_misfolding [cytoplasm]

8584. YML115C_M8_COPII_common_ERGLA_Sec12p_Sar1p_Sec23p_Sec24p_Erv29p COPII formation
   YML115C_M8_COP_coated [endoplasmic reticulum] -> YML115C_M8_COP_coated [cytoplasm]

8585. YML115C_M8_COPII_common_ERGLA_Ypt1p_Uso1p_bug1p_Bet3p_Bet5p_Trs20p_Trs23p_Trs31p_Trs33p COPII fusion
   H2O [cytoplasm] + GTP [cytoplasm] + YML115C_M8_COP_coated [cytoplasm] -> H+ [cytoplasm] + phosphate [cytoplasm] + GDP [cytoplasm] + YML115C_M8 [Golgi]

8586. YML115C M8 GNG G4 mature GLER COPI formation Arf1p Gea1p Gea2p Rer1p Erd2p Cop1p Sec26p Sec27p Sec21p Ret2p Sec28p Ret3p
   2 H2O [cytoplasm] + 2 GTP [cytoplasm] + YML115C_M8_GNG_G4_mature [Golgi] -> 2 H+ [cytoplasm] + 2 phosphate [cytoplasm] + 2 GDP [cytoplasm] + YML115C_M8_GNG_G4_mature_COPI_G1 [cytoplasm]

8587. YML115C M8 GNG G4 mature GLER COPI uncoating and fission Rer1p Ret2p Cop1p Sec27p Sec21p Bet1p
   YML115C_M8_GNG_G4_mature_COPI_G1 [cytoplasm] -> YML115C_mature [endoplasmic reticulum]

8588. YML115C_M8_GNG_G4_mature_GLER3_final demand
   YML115C_mature [endoplasmic reticulum] -> YML115C_folding [endoplasmic reticulum membrane]

8589. sec_MPOLI_complex_formation
   YPL050C_folding [endoplasmic reticulum membrane] + YML115C_folding [endoplasmic reticulum membrane] -> sec_MPOLI_complex [Golgi membrane]

8590. YMR022W_Post_translation_PSTA_sec_BIP_NEFS_complex
   4 H2O [cytoplasm] + 4 ATP [cytoplasm] + YMR022W_translocate_3 [cytoplasm] -> 4 H+ [cytoplasm] + 4 phosphate [cytoplasm] + 4 ADP [cytoplasm] + YMR022W [endoplasmic reticulum]

8591. YMR022W_Survaliancecplx formation of misfoled protein_Yos9p_Hrd1p_Hrd3p
   8 Ubiquitin_for_Transfer [cytoplasm] + YMR022W_misf_G5 [endoplasmic reticulum] -> 8 Ubiquitin [cytoplasm] + YMR022W_misf_G6 [cytoplasm]

8592. YMR022W_COPII_common_ERGLA_Sec12p_Sar1p_Sec23p_Sec24p_Erv29p COPII formation
   YMR022W_COP_coated [endoplasmic reticulum] -> YMR022W_COP_coated [cytoplasm]

8593. YMR022W_COPII_common_ERGLA_Ypt1p_Uso1p_bug1p_Bet3p_Bet5p_Trs20p_Trs23p_Trs31p_Trs33p COPII fusion
   H2O [cytoplasm] + GTP [cytoplasm] + YMR022W_COP_coated [cytoplasm] -> H+ [cytoplasm] + phosphate [cytoplasm] + GDP [cytoplasm] + YMR022W [Golgi]

8594. YMR022W mature GLER COPI formation Arf1p Gea1p Gea2p Rer1p Erd2p Cop1p Sec26p Sec27p Sec21p Ret2p Sec28p Ret3p
   2 H2O [cytoplasm] + 2 GTP [cytoplasm] + YMR022W_mature [Golgi] -> 2 H+ [cytoplasm] + 2 phosphate [cytoplasm] + 2 GDP [cytoplasm] + YMR022W_mature_COPI_G1 [cytoplasm]

8595. YMR022W mature GLER COPI uncoating and fission Rer1p Ret2p Cop1p Sec27p Sec21p Bet1p
   YMR022W_mature_COPI_G1 [cytoplasm] -> YMR022W_mature [endoplasmic reticulum]

8596. YMR022W_mature_GLER3_final demand
   YMR022W_mature [endoplasmic reticulum] -> YMR022W_folding [endoplasmic reticulum membrane]

8597. YMR149W Signal peptidase
   H2O [cytoplasm] + YMR149W_translocate_3 [cytoplasm] -> YMR149W [endoplasmic reticulum] + YMR149W_sp [endoplasmic reticulum]

8598. YMR149W_export sp to cytosol
   YMR149W_sp [endoplasmic reticulum] -> YMR149W_sp [cytoplasm]

8599. YMR149W_ERADM_sec_Sbh1p_Sss1p_Ssh1p_Cdc48p_Ubx2p_Ufd1p_Npl4p_complex
   8 Ubiquitin_for_Transfer [cytoplasm] + YMR149W_misf_G5 [endoplasmic reticulum] -> 8 Ubiquitin [cytoplasm] + YMR149W_misf_G6 [cytoplasm]

8600. YMR149W_COPII_common_ERGLA_Sec12p_Sar1p_Sec23p_Sec24p_Erv29p COPII formation
   YMR149W_COP_coated [endoplasmic reticulum] -> YMR149W_COP_coated [cytoplasm]

8601. YMR149W_COPII_common_ERGLA_Ypt1p_Uso1p_bug1p_Bet3p_Bet5p_Trs20p_Trs23p_Trs31p_Trs33p COPII fusion
   H2O [cytoplasm] + GTP [cytoplasm] + YMR149W_COP_coated [cytoplasm] -> H+ [cytoplasm] + phosphate [cytoplasm] + GDP [cytoplasm] + YMR149W [Golgi]

8602. YMR149W mature GLER COPI formation Arf1p Gea1p Gea2p Rer1p Erd2p Cop1p Sec26p Sec27p Sec21p Ret2p Sec28p Ret3p
   2 H2O [cytoplasm] + 2 GTP [cytoplasm] + YMR149W_mature [Golgi] -> 2 H+ [cytoplasm] + 2 phosphate [cytoplasm] + 2 GDP [cytoplasm] + YMR149W_mature_COPI_G1 [cytoplasm]

8603. YMR149W mature GLER COPI uncoating and fission Rer1p Ret2p Cop1p Sec27p Sec21p Bet1p
   YMR149W_mature_COPI_G1 [cytoplasm] -> YMR149W_mature [endoplasmic reticulum]

8604. YMR149W_mature_GLER3_final demand
   YMR149W_mature [endoplasmic reticulum] -> YMR149W_folding [endoplasmic reticulum membrane]

8605. YMR264W Signal peptidase
   H2O [cytoplasm] + YMR264W_translocate_3 [cytoplasm] -> YMR264W [endoplasmic reticulum] + YMR264W_sp [endoplasmic reticulum]

8606. YMR264W_export sp to cytosol
   YMR264W_sp [endoplasmic reticulum] -> YMR264W_sp [cytoplasm]

8607. YMR264W_ERADM_sec_Sbh1p_Sss1p_Ssh1p_Cdc48p_Ubx2p_Ufd1p_Npl4p_complex
   8 Ubiquitin_for_Transfer [cytoplasm] + YMR264W_misf_G5 [endoplasmic reticulum] -> 8 Ubiquitin [cytoplasm] + YMR264W_misf_G6 [cytoplasm]

8608. YMR264W_COPII_common_ERGLA_Sec12p_Sar1p_Sec23p_Sec24p_Erv29p COPII formation
   YMR264W_COP_coated [endoplasmic reticulum] -> YMR264W_COP_coated [cytoplasm]

8609. YMR264W_COPII_common_ERGLA_Ypt1p_Uso1p_bug1p_Bet3p_Bet5p_Trs20p_Trs23p_Trs31p_Trs33p COPII fusion
   H2O [cytoplasm] + GTP [cytoplasm] + YMR264W_COP_coated [cytoplasm] -> H+ [cytoplasm] + phosphate [cytoplasm] + GDP [cytoplasm] + YMR264W [Golgi]

8610. YMR264W mature GLER COPI formation Arf1p Gea1p Gea2p Rer1p Erd2p Cop1p Sec26p Sec27p Sec21p Ret2p Sec28p Ret3p
   2 H2O [cytoplasm] + 2 GTP [cytoplasm] + YMR264W_mature [Golgi] -> 2 H+ [cytoplasm] + 2 phosphate [cytoplasm] + 2 GDP [cytoplasm] + YMR264W_mature_COPI_G1 [cytoplasm]

8611. YMR264W mature GLER COPI uncoating and fission Rer1p Ret2p Cop1p Sec27p Sec21p Bet1p
   YMR264W_mature_COPI_G1 [cytoplasm] -> YMR264W_mature [endoplasmic reticulum]

8612. YMR264W_mature_GLER3_final demand
   YMR264W_mature [endoplasmic reticulum] -> YMR264W_folding [endoplasmic reticulum membrane]

8613. Importing YMR276W into n
   YMR276W_peptide [cytoplasm] -> YMR276W_peptide [nucleus]

8614. export YMR276W subunit from n
   YMR276W_subunit [nucleus] -> YMR276W_subunit [cytoplasm]

8615. YNL287W_Post_translation_PSTA_sec_BIP_NEFS_complex
   23 H2O [cytoplasm] + 23 ATP [cytoplasm] + YNL287W_translocate_3 [cytoplasm] -> 23 H+ [cytoplasm] + 23 phosphate [cytoplasm] + 23 ADP [cytoplasm] + YNL287W [endoplasmic reticulum]

8616. YNL287W_Survaliancecplx formation of misfoled protein_Yos9p_Hrd1p_Hrd3p
   8 Ubiquitin_for_Transfer [cytoplasm] + YNL287W_misf_G5 [endoplasmic reticulum] -> 8 Ubiquitin [cytoplasm] + YNL287W_misf_G6 [cytoplasm]

8617. YNL287W_COPII_common_ERGLA_Sec12p_Sar1p_Sec23p_Sec24p_Erv29p COPII formation
   YNL287W_COP_coated [endoplasmic reticulum] -> YNL287W_COP_coated [cytoplasm]

8618. YNL287W_COPII_common_ERGLA_Ypt1p_Uso1p_bug1p_Bet3p_Bet5p_Trs20p_Trs23p_Trs31p_Trs33p COPII fusion
   H2O [cytoplasm] + GTP [cytoplasm] + YNL287W_COP_coated [cytoplasm] -> H+ [cytoplasm] + phosphate [cytoplasm] + GDP [cytoplasm] + YNL287W [Golgi]

8619. YNL287W mature transportFromGolgiToOthercompartment
   YNL287W_mature [Golgi] -> YNL287W_folding [Golgi membrane]

8620. YNR006W_Post_translation_PSTA_sec_BIP_NEFS_complex
   16 H2O [cytoplasm] + 16 ATP [cytoplasm] + YNR006W_translocate_3 [cytoplasm] -> 16 H+ [cytoplasm] + 16 phosphate [cytoplasm] + 16 ADP [cytoplasm] + YNR006W [endoplasmic reticulum]

8621. YNR006W_Survaliancecplx formation of misfoled protein_Yos9p_Hrd1p_Hrd3p
   8 Ubiquitin_for_Transfer [cytoplasm] + YNR006W_misf_G5 [endoplasmic reticulum] -> 8 Ubiquitin [cytoplasm] + YNR006W_misf_G6 [cytoplasm]

8622. YNR006W_COPII_common_ERGLA_Sec12p_Sar1p_Sec23p_Sec24p_Erv29p COPII formation
   YNR006W_COP_coated [endoplasmic reticulum] -> YNR006W_COP_coated [cytoplasm]

8623. YNR006W_COPII_common_ERGLA_Ypt1p_Uso1p_bug1p_Bet3p_Bet5p_Trs20p_Trs23p_Trs31p_Trs33p COPII fusion
   H2O [cytoplasm] + GTP [cytoplasm] + YNR006W_COP_coated [cytoplasm] -> H+ [cytoplasm] + phosphate [cytoplasm] + GDP [cytoplasm] + YNR006W [Golgi]

8624. YNR006W mature GLER COPI formation Arf1p Gea1p Gea2p Rer1p Erd2p Cop1p Sec26p Sec27p Sec21p Ret2p Sec28p Ret3p
   2 H2O [cytoplasm] + 2 GTP [cytoplasm] + YNR006W_mature [Golgi] -> 2 H+ [cytoplasm] + 2 phosphate [cytoplasm] + 2 GDP [cytoplasm] + YNR006W_mature_COPI_G1 [cytoplasm]

8625. YNR006W mature GLER COPI uncoating and fission Rer1p Ret2p Cop1p Sec27p Sec21p Bet1p
   YNR006W_mature_COPI_G1 [cytoplasm] -> YNR006W_mature [endoplasmic reticulum]

8626. YNR006W_mature_GLER3_final demand
   YNR006W_mature [endoplasmic reticulum] -> YNR006W_folding [endoplasmic reticulum membrane]

8627. sec_Vps4p_Vps27p_Apl6p_Aps3p_Apm3p_Apl5p_Vam3p_complex_formation
   YOR106W_folding [vacuolar membrane] + YGR261C_folding [cytoplasm] + YJL024C_folding [cytoplasm] + YBR288C_folding [cytoplasm] + YPL195W_folding [cytoplasm] + YPR173C_folding [endoplasmic reticulum membrane] + YNR006W_folding [endoplasmic reticulum membrane] -> sec_Vps4p_Vps27p_Apl6p_Aps3p_Apm3p_Apl5p_Vam3p_complex [cytoplasm]

8628. YNR026C Signal peptidase
   H2O [cytoplasm] + YNR026C_translocate_3 [cytoplasm] -> YNR026C [endoplasmic reticulum] + YNR026C_sp [endoplasmic reticulum]

8629. YNR026C_export sp to cytosol
   YNR026C_sp [endoplasmic reticulum] -> YNR026C_sp [cytoplasm]

8630. YNR026C M9 ERADM sec Sbh1p Sss1p Ssh1p Cdc48p Ubx2p Ufd1p Npl4p complex
   8 Ubiquitin_for_Transfer [cytoplasm] + YNR026C_M9_misf_G5 [endoplasmic reticulum] -> 8 Ubiquitin [cytoplasm] + YNR026C_M9_misf_G6 [cytoplasm]

8631. YNR026C M9 ERAD sec Dsk2p Rad23p Png1p Uba1p complex
   YNR026C_M9_misf_G6 [cytoplasm] -> 4 N-acetyl-alpha-D-glucosamine 1-phosphate [cytoplasm] + 14 D-mannose [endoplasmic reticulum] + YNR026C_misfolding [cytoplasm]

8632. YNR026C_M8_COPII_common_ERGLA_Sec12p_Sar1p_Sec23p_Sec24p_Erv29p COPII formation
   YNR026C_M8_COP_coated [endoplasmic reticulum] -> YNR026C_M8_COP_coated [cytoplasm]

8633. YNR026C_M8_COPII_common_ERGLA_Ypt1p_Uso1p_bug1p_Bet3p_Bet5p_Trs20p_Trs23p_Trs31p_Trs33p COPII fusion
   H2O [cytoplasm] + GTP [cytoplasm] + YNR026C_M8_COP_coated [cytoplasm] -> H+ [cytoplasm] + phosphate [cytoplasm] + GDP [cytoplasm] + YNR026C_M8 [Golgi]

8634. YNR026C M8 GNG G4 mature GLER COPI formation Arf1p Gea1p Gea2p Rer1p Erd2p Cop1p Sec26p Sec27p Sec21p Ret2p Sec28p Ret3p
   2 H2O [cytoplasm] + 2 GTP [cytoplasm] + YNR026C_M8_GNG_G4_mature [Golgi] -> 2 H+ [cytoplasm] + 2 phosphate [cytoplasm] + 2 GDP [cytoplasm] + YNR026C_M8_GNG_G4_mature_COPI_G1 [cytoplasm]

8635. YNR026C M8 GNG G4 mature GLER COPI uncoating and fission Rer1p Ret2p Cop1p Sec27p Sec21p Bet1p
   YNR026C_M8_GNG_G4_mature_COPI_G1 [cytoplasm] -> YNR026C_mature [endoplasmic reticulum]

8636. YNR026C_M8_GNG_G4_mature_GLER3_final demand
   YNR026C_mature [endoplasmic reticulum] -> YNR026C_folding [endoplasmic reticulum membrane]

8637. YOL013C Signal peptidase
   H2O [cytoplasm] + YOL013C_translocate_3 [cytoplasm] -> YOL013C [endoplasmic reticulum] + YOL013C_sp [endoplasmic reticulum]

8638. YOL013C_export sp to cytosol
   YOL013C_sp [endoplasmic reticulum] -> YOL013C_sp [cytoplasm]

8639. YOL013C_ERADM_sec_Sbh1p_Sss1p_Ssh1p_Cdc48p_Ubx2p_Ufd1p_Npl4p_complex
   8 Ubiquitin_for_Transfer [cytoplasm] + YOL013C_misf_G5 [endoplasmic reticulum] -> 8 Ubiquitin [cytoplasm] + YOL013C_misf_G6 [cytoplasm]

8640. YOL013C_COPII_common_ERGLA_Sec12p_Sar1p_Sec23p_Sec24p_Erv29p COPII formation
   YOL013C_COP_coated [endoplasmic reticulum] -> YOL013C_COP_coated [cytoplasm]

8641. YOL013C_COPII_common_ERGLA_Ypt1p_Uso1p_bug1p_Bet3p_Bet5p_Trs20p_Trs23p_Trs31p_Trs33p COPII fusion
   H2O [cytoplasm] + GTP [cytoplasm] + YOL013C_COP_coated [cytoplasm] -> H+ [cytoplasm] + phosphate [cytoplasm] + GDP [cytoplasm] + YOL013C [Golgi]

8642. YOL013C mature GLER COPI formation Arf1p Gea1p Gea2p Rer1p Erd2p Cop1p Sec26p Sec27p Sec21p Ret2p Sec28p Ret3p
   2 H2O [cytoplasm] + 2 GTP [cytoplasm] + YOL013C_mature [Golgi] -> 2 H+ [cytoplasm] + 2 phosphate [cytoplasm] + 2 GDP [cytoplasm] + YOL013C_mature_COPI_G1 [cytoplasm]

8643. YOL013C mature GLER COPI uncoating and fission Rer1p Ret2p Cop1p Sec27p Sec21p Bet1p
   YOL013C_mature_COPI_G1 [cytoplasm] -> YOL013C_mature [endoplasmic reticulum]

8644. YOL013C_mature_GLER3_final demand
   YOL013C_mature [endoplasmic reticulum] -> YOL013C_folding [endoplasmic reticulum membrane]

8645. YOL031C Signal peptidase
   H2O [cytoplasm] + YOL031C_translocate_3 [cytoplasm] -> YOL031C [endoplasmic reticulum] + YOL031C_sp [endoplasmic reticulum]

8646. YOL031C_export sp to cytosol
   YOL031C_sp [endoplasmic reticulum] -> YOL031C_sp [cytoplasm]

8647. YOL031C_M9_Survaliancecplx formation of misfoled protein_Yos9p_Hrd1p_Hrd3p
   8 Ubiquitin_for_Transfer [cytoplasm] + YOL031C_M9_misf_G5 [endoplasmic reticulum] -> 8 Ubiquitin [cytoplasm] + YOL031C_M9_misf_G6 [cytoplasm]

8648. YOL031C M9 ERAD sec Dsk2p Rad23p Png1p Uba1p complex
   YOL031C_M9_misf_G6 [cytoplasm] -> 12 N-acetyl-alpha-D-glucosamine 1-phosphate [cytoplasm] + 42 D-mannose [endoplasmic reticulum] + YOL031C_misfolding [cytoplasm]

8649. YOL031C_M8_COPII_common_ERGLA_Sec12p_Sar1p_Sec23p_Sec24p_Erv29p COPII formation
   YOL031C_M8_COP_coated [endoplasmic reticulum] -> YOL031C_M8_COP_coated [cytoplasm]

8650. YOL031C_M8_COPII_common_ERGLA_Ypt1p_Uso1p_bug1p_Bet3p_Bet5p_Trs20p_Trs23p_Trs31p_Trs33p COPII fusion
   H2O [cytoplasm] + GTP [cytoplasm] + YOL031C_M8_COP_coated [cytoplasm] -> H+ [cytoplasm] + phosphate [cytoplasm] + GDP [cytoplasm] + YOL031C_M8 [Golgi]

8651. YOL031C M8 GNG G4 mature GLER COPI formation Arf1p Gea1p Gea2p Rer1p Erd2p Cop1p Sec26p Sec27p Sec21p Ret2p Sec28p Ret3p
   2 H2O [cytoplasm] + 2 GTP [cytoplasm] + YOL031C_M8_GNG_G4_mature [Golgi] -> 2 H+ [cytoplasm] + 2 phosphate [cytoplasm] + 2 GDP [cytoplasm] + YOL031C_M8_GNG_G4_mature_COPI_G1 [cytoplasm]

8652. YOL031C M8 GNG G4 mature GLER COPI uncoating and fission Rer1p Ret2p Cop1p Sec27p Sec21p Bet1p
   YOL031C_M8_GNG_G4_mature_COPI_G1 [cytoplasm] -> YOL031C_mature [endoplasmic reticulum]

8653. YOR036W_Post_translation_PSTA_sec_BIP_NEFS_complex
   7 H2O [cytoplasm] + 7 ATP [cytoplasm] + YOR036W_translocate_3 [cytoplasm] -> 7 H+ [cytoplasm] + 7 phosphate [cytoplasm] + 7 ADP [cytoplasm] + YOR036W [endoplasmic reticulum]

8654. YOR036W_Survaliancecplx formation of misfoled protein_Yos9p_Hrd1p_Hrd3p
   8 Ubiquitin_for_Transfer [cytoplasm] + YOR036W_misf_G5 [endoplasmic reticulum] -> 8 Ubiquitin [cytoplasm] + YOR036W_misf_G6 [cytoplasm]

8655. YOR036W_COPII_common_ERGLA_Sec12p_Sar1p_Sec23p_Sec24p_Erv29p COPII formation
   YOR036W_COP_coated [endoplasmic reticulum] -> YOR036W_COP_coated [cytoplasm]

8656. YOR036W_COPII_common_ERGLA_Ypt1p_Uso1p_bug1p_Bet3p_Bet5p_Trs20p_Trs23p_Trs31p_Trs33p COPII fusion
   H2O [cytoplasm] + GTP [cytoplasm] + YOR036W_COP_coated [cytoplasm] -> H+ [cytoplasm] + phosphate [cytoplasm] + GDP [cytoplasm] + YOR036W [Golgi]

8657. YOR036W mature CPYI Gga1p Gga2p Arf1p Apl4p Apl2p Apm1p Aps1p Chc1p Clc1p Pep12p Vps45p Vps5p Swa2p
   4 H2O [cytoplasm] + 4 GTP [cytoplasm] + YOR036W_mature [Golgi] -> 4 H+ [cytoplasm] + 4 phosphate [cytoplasm] + 4 GDP [cytoplasm] + YOR036W_mature_CPY_G1 [vacuole]

8658. YOR036W mature CPYII Vps4p Vps27p Apl6p Aps3p Apm3p Apl5p Vam3p
   H2O [cytoplasm] + ATP [cytoplasm] + YOR036W_mature_CPY_G1 [vacuole] -> H+ [cytoplasm] + phosphate [cytoplasm] + ADP [cytoplasm] + YOR036W_folding [vacuole]

8659. YOR069W_Post_translation_PSTA_sec_BIP_NEFS_complex
   17 H2O [cytoplasm] + 17 ATP [cytoplasm] + YOR069W_translocate_3 [cytoplasm] -> 17 H+ [cytoplasm] + 17 phosphate [cytoplasm] + 17 ADP [cytoplasm] + YOR069W [endoplasmic reticulum]

8660. YOR069W_Survaliancecplx formation of misfoled protein_Yos9p_Hrd1p_Hrd3p
   8 Ubiquitin_for_Transfer [cytoplasm] + YOR069W_misf_G5 [endoplasmic reticulum] -> 8 Ubiquitin [cytoplasm] + YOR069W_misf_G6 [cytoplasm]

8661. YOR069W_COPII_common_ERGLA_Sec12p_Sar1p_Sec23p_Sec24p_Erv29p COPII formation
   YOR069W_COP_coated [endoplasmic reticulum] -> YOR069W_COP_coated [cytoplasm]

8662. YOR069W_COPII_common_ERGLA_Ypt1p_Uso1p_bug1p_Bet3p_Bet5p_Trs20p_Trs23p_Trs31p_Trs33p COPII fusion
   H2O [cytoplasm] + GTP [cytoplasm] + YOR069W_COP_coated [cytoplasm] -> H+ [cytoplasm] + phosphate [cytoplasm] + GDP [cytoplasm] + YOR069W [Golgi]

8663. YOR069W mature transportFromGolgiToOthercompartment
   YOR069W_mature [Golgi] -> YOR069W_folding [Golgi membrane]

8664. YOR085W Signal peptidase
   H2O [cytoplasm] + YOR085W_translocate_3 [cytoplasm] -> YOR085W [endoplasmic reticulum] + YOR085W_sp [endoplasmic reticulum]

8665. YOR085W_export sp to cytosol
   YOR085W_sp [endoplasmic reticulum] -> YOR085W_sp [cytoplasm]

8666. YOR085W_ERADM_sec_Sbh1p_Sss1p_Ssh1p_Cdc48p_Ubx2p_Ufd1p_Npl4p_complex
   8 Ubiquitin_for_Transfer [cytoplasm] + YOR085W_misf_G5 [endoplasmic reticulum] -> 8 Ubiquitin [cytoplasm] + YOR085W_misf_G6 [cytoplasm]

8667. YOR085W_COPII_common_ERGLA_Sec12p_Sar1p_Sec23p_Sec24p_Erv29p COPII formation
   YOR085W_COP_coated [endoplasmic reticulum] -> YOR085W_COP_coated [cytoplasm]

8668. YOR085W_COPII_common_ERGLA_Ypt1p_Uso1p_bug1p_Bet3p_Bet5p_Trs20p_Trs23p_Trs31p_Trs33p COPII fusion
   H2O [cytoplasm] + GTP [cytoplasm] + YOR085W_COP_coated [cytoplasm] -> H+ [cytoplasm] + phosphate [cytoplasm] + GDP [cytoplasm] + YOR085W [Golgi]

8669. YOR085W mature GLER COPI formation Arf1p Gea1p Gea2p Rer1p Erd2p Cop1p Sec26p Sec27p Sec21p Ret2p Sec28p Ret3p
   2 H2O [cytoplasm] + 2 GTP [cytoplasm] + YOR085W_mature [Golgi] -> 2 H+ [cytoplasm] + 2 phosphate [cytoplasm] + 2 GDP [cytoplasm] + YOR085W_mature_COPI_G1 [cytoplasm]

8670. YOR085W mature GLER COPI uncoating and fission Rer1p Ret2p Cop1p Sec27p Sec21p Bet1p
   YOR085W_mature_COPI_G1 [cytoplasm] -> YOR085W_mature [endoplasmic reticulum]

8671. YOR085W_mature_GLER3_final demand
   YOR085W_mature [endoplasmic reticulum] -> YOR085W_folding [endoplasmic reticulum membrane]

8672. YOR103C_Post_translation_PSTA_sec_BIP_NEFS_complex
   3 H2O [cytoplasm] + 3 ATP [cytoplasm] + YOR103C_translocate_3 [cytoplasm] -> 3 H+ [cytoplasm] + 3 phosphate [cytoplasm] + 3 ADP [cytoplasm] + YOR103C [endoplasmic reticulum]

8673. YOR103C_ERADM_sec_Sbh1p_Sss1p_Ssh1p_Cdc48p_Ubx2p_Ufd1p_Npl4p_complex
   8 Ubiquitin_for_Transfer [cytoplasm] + YOR103C_misf_G5 [endoplasmic reticulum] -> 8 Ubiquitin [cytoplasm] + YOR103C_misf_G6 [cytoplasm]

8674. YOR103C_COPII_common_ERGLA_Sec12p_Sar1p_Sec23p_Sec24p_Erv29p COPII formation
   YOR103C_COP_coated [endoplasmic reticulum] -> YOR103C_COP_coated [cytoplasm]

8675. YOR103C_COPII_common_ERGLA_Ypt1p_Uso1p_bug1p_Bet3p_Bet5p_Trs20p_Trs23p_Trs31p_Trs33p COPII fusion
   H2O [cytoplasm] + GTP [cytoplasm] + YOR103C_COP_coated [cytoplasm] -> H+ [cytoplasm] + phosphate [cytoplasm] + GDP [cytoplasm] + YOR103C [Golgi]

8676. YOR103C mature GLER COPI formation Arf1p Gea1p Gea2p Rer1p Erd2p Cop1p Sec26p Sec27p Sec21p Ret2p Sec28p Ret3p
   2 H2O [cytoplasm] + 2 GTP [cytoplasm] + YOR103C_mature [Golgi] -> 2 H+ [cytoplasm] + 2 phosphate [cytoplasm] + 2 GDP [cytoplasm] + YOR103C_mature_COPI_G1 [cytoplasm]

8677. YOR103C mature GLER COPI uncoating and fission Rer1p Ret2p Cop1p Sec27p Sec21p Bet1p
   YOR103C_mature_COPI_G1 [cytoplasm] -> YOR103C_mature [endoplasmic reticulum]